One subsystem of Listeria_monocytogenes_SLCC_2378 (opencobra/cobratoolbox), a genome-scale metabolic model of Listeria monocytogenes: 9 reactions and 8 genes.

reaction | equation | compartment | EC | gene rule | PMID
acetyl-CoA C-acetyltransferase | 2 Acetyl-CoA ⇌ CoA + Acetoacetyl-CoA | cytosol | 2.3.1.9 | 879088.6.peg.1435 or 879088.6.peg.1435 | -
anthranilate synthase | chorismate + L-glutamine → H+ + L-glutamate(1-) + pyruvate + anthranilate | cytosol | 4.1.3.27 | 879088.6.peg.1653 and 879088.6.peg.1654 | -
anthranilate phosphoribosyltransferase | 5-Phospho-alpha-D-ribose 1-diphosphate + anthranilate → Diphosphate + N-(5-Phospho-D-ribosyl)anthranilate | cytosol | 2.4.2.18 | 879088.6.peg.1652 | -
phosphoribosylanthranilate isomerase | N-(5-Phospho-D-ribosyl)anthranilate ⇌ 1-(2-Carboxyphenylamino)-1-deoxy-D-ribulose 5-phosphate | cytosol | 5.3.1.24 | 879088.3.peg.1650 | -
indole-3-glycerol-phosphate synthase | H+ + 1-(2-Carboxyphenylamino)-1-deoxy-D-ribulose 5-phosphate → H2O + CO2 + C-(3-Indolyl)-glycerol 3-phosphate | cytosol | 4.1.1.48 | 879088.6.peg.1651 | -
tryptophan synthase (indoleglycerol phosphate) | L-serine + C-(3-Indolyl)-glycerol 3-phosphate → H2O + Glyceraldehyde 3-phosphate + L-tryptophan | cytosol | 4.2.1.20 | 879088.6.peg.1648 and 879088.6.peg.1649 | -
(1S,2R)-1-C-(indol-3-yl)glycerol 3-phosphate | C-(3-Indolyl)-glycerol 3-phosphate ⇌ Glyceraldehyde 3-phosphate + Indole | cytosol | - | 879088.6.peg.1648 and 879088.6.peg.1649 | -
Tryptophan synthase (indole), reversible | L-serine + Indole ⇌ H2O + L-tryptophan | cytosol | - | 879088.6.peg.1648 and 879088.6.peg.1649 | -
anthranilate synthase 2 | chorismate + Ammonium → H2O + H+ + pyruvate + anthranilate | cytosol | 4.1.3.27 | 879088.6.peg.1653 and 879088.6.peg.1654 | -

Genes: 879088.6.peg.1435, 879088.6.peg.1652, 879088.6.peg.1653, 879088.6.peg.1654, 879088.6.peg.1651, 879088.3.peg.1650, 879088.6.peg.1648, 879088.6.peg.1649

Subsystem: Tryptophan metabolism